AGORA2 Parascardovia denticolens IPLA 20019: Propanoate metabolism
Organism: Parascardovia denticolens IPLA 20019
4 reactions and 6 genes.
Reactions are grouped by the subsystem they have in other AGORA2 strains.

1. Acetoacetyl Coenzyme A:Acetate Coa-Transferase, EC 6.2.1.16
   Acetoacetate + ATP + CoA → Acetoacetyl-CoA + AMP + Diphosphate  (cytoplasm)
   Genes: (A200_RS04775 or A200_RS04360 or A200_RS04380) and unknown gene

2. 2-Oxobutanoate formate lyase, EC 2.3.1.54
   2-Oxobutanoate + CoA → Formate + Propanoyl-CoA  (cytoplasm)
   Genes: A200_RS03540

3. Phosphate acetyltransferase, EC 2.3.1.8
   phosphate + Propanoyl-CoA → CoA + Propanoyl phosphate  (cytoplasm)
   Genes: A200_RS05175

4. Propionate kinase, EC 2.7.2.1
   ADP + Propanoyl phosphate ⇌ ATP + Propionate  (cytoplasm)
   Genes: A200_RS05180